Burkholderia.gladioli_2_model (LanCong07/maize): Murein Biosynthesis
Organism: Burkholderia gladioli
5 reactions and 1 gene.
The model file names no subsystems; reactions are grouped by the subsystem or pathway that their identifiers have in BiGG, VMH, KEGG or MetaCyc, so a group may be only a fragment of its pathway.

1. Murein polymerizing transglycosylase
   2 Undecaprenyl-diphospho-N-acetylmuramoyl-(N-acetylglucosamine)-L-ala-D-glu-meso-2,6-diaminopimeloyl-D-ala-D-ala [cytosol] -> 2 H+ [cytosol] + Two linked disacharide pentapeptide murein units (uncrosslinked, middle of chain) [periplasm] + 2 Undecaprenyl diphosphate [cytosol]
   Genes: bin1_SPAdes_re_assembly_contigs_fa_67

2. Murein crosslinking transpeptidase 1A:(A2pm->D-ala) (periplasm)
   Two linked disacharide pentapeptide murein units (uncrosslinked, middle of chain) -> D-Alanine + Two disacharide linked murein units, pentapeptide crosslinked tetrapeptide (A2pm->D-ala) (middle of chain)  (periplasm)
   Genes: bin1_SPAdes_re_assembly_contigs_fa_67

3. Murein L,D-carboxypeptidase (murein5px4p) (periplasm), EC 3.4.17.13
   H2O + Two disacharide linked murein units, pentapeptide crosslinked tetrapeptide (A2pm->D-ala) (middle of chain) -> D-Alanyl-D-alanine + Two disacharide linked murein units, tripeptide crosslinked tetrapeptide (A2pm->D-ala) (middle of chain)  (periplasm)

4. Murein crosslinking transpeptidase 1B:(A2pm->A2pm) (periplasm)
   Two linked disacharide pentapeptide murein units (uncrosslinked, middle of chain) -> D-Alanyl-D-alanine + Two disacharide linked murein units, pentapeptide corsslinked tripeptide (A2pm->A2pm) (middle of chain)  (periplasm)
   Genes: bin1_SPAdes_re_assembly_contigs_fa_67

5. Murein L,D-carboxypeptidase (murein5px3p) (periplasm), EC 3.4.17.13
   H2O + Two disacharide linked murein units, pentapeptide corsslinked tripeptide (A2pm->A2pm) (middle of chain) -> D-Alanyl-D-alanine + Two disacharide linked murein units, tripeptide crosslinked tripeptide (A2pm->A2pm) (middle of chain)  (periplasm)